L-proline biosynthesis IV in an organism or community that the file does not name
Subsystem of filtered-Reactions.tbl (DriesClose/Validation-PaRMMoSaHN), a genome-scale metabolic model of an organism or community that the file does not name. It holds 4 reactions and 1 gene.

1. L-proline:NAD+ 2-oxidoreductase (rxn00928_c0), EC 1.5.1.49, 1.5.1.1
   2 H+ + NADH + 1-Pyrroline-2-carboxylate -> NAD + L-Proline  (cytosol)
   Genes: KDHFCO_06010
   KEGG R01246; MetaNetX MNXR106883

2. L-proline:NADP+ 2-oxidoreductase (rxn00930_c0), EC 1.5.1.49, 1.5.1.1
   2 H+ + NADPH + 1-Pyrroline-2-carboxylate -> NADP + L-Proline  (cytosol)
   Genes: KDHFCO_06010
   KEGG R01249; MetaNetX MNXR106884

3. L-Pipecolate:NAD+ 2-oxidoreductase (rxn01578_c0), EC 1.5.1.49, 1.5.1.1
   NAD + L-Pipecolate -> 2 H+ + NADH + delta1-Piperideine-2-carboxylate  (cytosol)
   Genes: KDHFCO_06010
   KEGG R02201; MetaNetX MNXR94712

4. L-Pipecolate:NADP+ 2-oxidoreductase (rxn01579_c0), EC 1.5.1.49, 1.5.1.1
   NADP + L-Pipecolate -> 2 H+ + NADPH + delta1-Piperideine-2-carboxylate  (cytosol)
   Genes: KDHFCO_06010
   KEGG R02203; MetaNetX MNXR94711